Butanoate metabolism in Bacillus atrophaeus 1942
Subsystem of AGORA2 Bacillus atrophaeus 1942, a genome-scale metabolic model of Bacillus atrophaeus 1942, version 2.01. It holds 15 reactions and 27 genes.

- 2-Oxoglutarate + H+ + NADH <-> 2-hydroxyglutarate + NAD+ in the cytosol. 2-hydroxyglutarate dehydrogenase (EC 1.1.99.2), encoded by WP_004429705.1.
- Acetoacetyl-CoA + Acetate <-> Acetoacetate + Acetyl-CoA in the cytosol. Acetyl-CoA:acetoacetyl-CoA transferase, reversible (EC 2.8.3.8), encoded by BATR1942_RS08100 and BATR1942_RS08105. MetaNetX MNXR340.
- (R)-3-hydroxybutyrate + NAD+ <-> Acetoacetate + H+ + NADH in the cytosol. (R)-3-Hydroxybutanoate:NAD+ oxidoreductase (EC 1.1.1.30), encoded by BATR1942_RS16755 or WP_003326291.1. MetaNetX MNXR943.
- (R)-Acetoin + CoA + NAD+ <-> Acetaldehyde + Acetyl-CoA + H+ + NADH in the cytosol. acetoin dehydrogenase complex (EC 2.3.1.190), encoded by BATR1942_RS01555 and BATR1942_RS01560 and BATR1942_RS01565 and BATR1942_RS01550. MetaNetX MNXR9077.
- Acetate + Butanoyl-CoA <-> Acetyl-CoA + Butyrate in the cytosol. Acetyl-CoA:butyrate-CoA transferase, reversible (EC 2.8.3.8), encoded by BATR1942_RS08100 and BATR1942_RS08105. MetaNetX MNXR980.
- ATP + Butyrate <-> ADP + Butanoyl phosphate in the cytosol. Butyrate kinase, reversible (EC 2.7.2.7), encoded by WP_003325502.1 or BATR1942_RS09785. MetaNetX MNXR6040.
- (S)-2-Acetolactate + H+ -> (R)-Acetoin + CO2 in the cytosol. acetolactate decarboxylase (EC 4.1.1.5), encoded by BATR1942_RS15245 or budA. MetaNetX MNXR79588.
- R R 2 3 Butanediol + NAD+ <-> (R)-Acetoin + H+ + NADH in the cytosol. R R butanediol dehydrogenase (EC 1.1.1.4), encoded by BATR1942_RS00625. MetaNetX MNXR79587.
- Hydroxymethylglutaryl-CoA -> Acetoacetate + Acetyl-CoA in the cytosol. Hydroxymethylglutaryl-CoA lyase (EC 4.1.3.4), encoded by BATR1942_RS06905 or WP_003328768.1. MetaNetX MNXR2984.
- D-Malate + NAD+ -> CO2 + NADH + Pyruvate in the cytosol. malate decarboxylating oxidoreductase (decarboxylating) (EC 1.1.1.83), encoded by BATR1942_RS17615 and BATR1942_RS17615. MetaNetX MNXR3382.
- Acetoacetyl-CoA + H+ + NADPH -> (S)-3-hydroxybutanoyl-CoA(4-) + NADP+ in the cytosol. acetoacetyl-CoA reductase reversible, encoded by (WP_003325491.1 or BATR1942_RS09830) or (WP_003325491.1 or BATR1942_RS09830).
- (S,S)-2,3-Butanediol + NAD+ <-> (S)-Acetoin + H+ + NADH in the cytosol. (S,S)-Butane-2,3-diol:NAD+ oxidoreductase (EC 1.1.1.76), encoded by BATR1942_RS00625. MetaNetX MNXR7182.
- H2O + NAD+ + Succinic semialdehyde <-> 2 H+ + NADH + Succinate in the cytosol. succinate-semialdehyde dehydrogenase (NAD), reversible (EC 1.2.1.16, 1.2.1.24), encoded by WP_003327704.1 or WP_003326206.1. MetaNetX MNXR4909.
- crotonoyl-CoA(4-) + H+ + NADH <-> Butanoyl-CoA + NAD+ in the cytosol. acyl-CoA dehydrogenase (butanoyl-CoA) (EC 1.3.8.1), encoded by BATR1942_RS13725 or BATR1942_RS09825 or BATR1942_RS02765 or BATR1942_RS20265 or BATR1942_RS15860. MetaNetX MNXR410.
- Butanoyl-CoA + FAD -> crotonoyl-CoA(4-) + FADH2 in the cytosol. acyl-CoA dehydrogenase (butanoyl-CoA), encoded by BATR1942_RS06925.